iYL1228 strain model KP12782: Intracellular source/sink
Organism: Klebsiella pneumoniae strain KP12782
2 reactions.

Boundary reactions, cytosol, both ways: DNA; DNA 5-methylcytosine.